Organism: Saccharomyces cerevisiae S288C
Source: YMDB

Reactions of these enzymes among the pathway's metabolites:
1. CDP-DG(16:0/16:0) + Glycerol 3-phosphate => PGP(16:0/16:0) + hydron + Cytidine monophosphate; enzyme: CDP-diacylglycerol--glycerol-3-phosphate 3-phosphatidyltransferase (PGS1)
2. PGP(16:0/16:0) + water => phosphate + PG(16:0/16:0); enzyme: Phosphatidylglycerophosphatase GEP4, mitochondrial (GEP4)
3. PG(16:0/16:0) + CDP-DG(16:0/16:0) => Cytidine monophosphate + Hydrogen Ion + CL(10:0/18:0/22:1(11Z)/22:1(9Z)); enzyme: Cardiolipin synthase (CRD1)
4. CL(10:0/18:0/22:1(11Z)/22:1(9Z)) => 1-MLCL(0:0/16:0/16:0/16:0); enzyme: Cld1p (N1P9W4)
5. PA(10:0/18:0) + Hydrogen Ion + Cytidine triphosphate => Pyrophosphate + CDP-DG(10:0/18:0); enzyme: Phosphatidate cytidylyltransferase (CDS1), Phosphatidate cytidylyltransferase, mitochondrial (TAM41)
6. CDP-DG(10:0/18:0) + Glycerol 3-phosphate => PGP(16:0/16:0) + Hydrogen Ion + Cytidine monophosphate; enzyme: CDP-diacylglycerol--glycerol-3-phosphate 3-phosphatidyltransferase (PGS1)
7. 2-MLCL(16:0/16:0/16:0/0:0) => CL(10:0/18:0/22:1(11Z)/22:1(9Z)); enzyme: Taz1p (N1NWI7)

Proteins:
Probable 1-acyl-sn-glycerol-3-phosphate acyltransferase (SLC1, YDL052C, P33333); Glycerol-3-phosphate O-acyltransferase 1 (GPT1, YBL011W, P32784); Glycerol-3-phosphate O-acyltransferase 2 (GPT2, YKR067W, P36148); Lysophospholipid acyltransferase (ALE1, YOR175C, Q08548); CDP-diacylglycerol--glycerol-3-phosphate 3-phosphatidyltransferase (PGS1, YCL004W, P25578); Phosphatidate cytidylyltransferase (CDS1, YBR029C, P38221); Cardiolipin synthase (CRD1, YDL142C, Q07560); Lipase 5 (TGL5, YOR081C, Q12043); Lipase 4 (TGL4, YKR089C, P36165); Phosphatidylglycerophosphatase GEP4, mitochondrial (GEP4, YHR100C, P38812); Taz1p (N1NWI7); Cld1p (N1P9W4); Mitochondrial distribution and morphology protein 35 (MDM35, YKL053C-A, O60200); Mitochondrial distribution and morphology protein 10 (MDM10, YAL010C, P18409); Maintenance of mitochondrial morphology protein 1 (MMM1, YLL006W, P41800); Mitochondrial distribution and morphology protein 34 (MDM34, YGL219C, P53083); Phosphatidate cytidylyltransferase, mitochondrial (TAM41, YGR046W, P53230); Protein UPS1, mitochondrial (UPS1, YLR193C, Q05776); Lysophosphatidic acid:oleoyl-CoA acyltransferase 1 (LOA1, YPR139C, Q06508); Mitochondrial distribution and morphology protein 12 (MDM12, YOL009C, Q92328)

Metabolites:
Coenzyme A; Glycerol 3-phosphate; Pyrophosphate; LPA(16:0/0:0); Cytidine triphosphate; Palmityl-CoA; Dihydroxyacetone phosphate; Cytidine monophosphate; NADPH; NADP; hexadec-2-enoyl-CoA; palmitoyl-CoA; hydron; water; phosphate; PA(16:0/16:1(9Z)); CL(10:0/18:0/22:1(11Z)/22:1(9Z)); 1-MLCL(0:0/16:0/16:0/16:0); 2-MLCL(16:0/16:0/16:0/0:0); CDP-DG(10:0/18:0); CDP-DG(16:0/16:0); PA(10:0/18:0); PGP(16:0/16:0); PG(16:0/16:0); Glycerone phosphate

Pathway: Cardiolipin Biosynthesis CL(10:0/18:0/22:1(11Z)/22:1(9Z)) (PW005687)